One subsystem of YL2 (AGStecher/OMM12-Resource), a genome-scale metabolic model of Bifidobacterium animalis: 24 reactions and 1 gene.

1. 2,5-dioxopentanoate:NADP+ 5-oxidoreductase, EC 1.2.1.3, 1.1.1.70
   H2O + NADP + 2,5-Dioxopentanoate <-> 2 H+ + 2-Oxoglutarate + NADPH  (cytosol)
   Genes: QQQ90558_1
   KEGG R00264; MetaNetX MNXR106443

2. Acetaldehyde:NAD+ oxidoreductase, EC 1.2.1.3, 1.1.1.70
   H2O + NAD + Acetaldehyde -> 2 H+ + NADH + Acetate  (cytosol)
   Genes: QQQ90558_1
   KEGG R00710; MetaNetX MNXR95749

3. 3-aminopropanal:NAD+ oxidoreductase, EC 1.2.1.3, 1.1.1.70
   2 H+ + NADH + beta-Alanine <-> H2O + NAD + 3-Aminopropanal  (cytosol)
   Genes: QQQ90558_1
   KEGG R00904; MetaNetX MNXR95748

4. D-Glyceraldehyde:NAD+ oxidoreductase, EC 1.2.1.3, 1.1.1.70
   H2O + NAD + D-Glyceraldehyde -> 2 H+ + NADH + Glycerate  (cytosol)
   Genes: QQQ90558_1
   KEGG R01752; MetaNetX MNXR100310

5. 4-Aminobutyraldehyde:NAD+ oxidoreductase, EC 1.2.1.3, 1.1.1.70
   H2O + NADP + 4-Aminobutanal -> 2 H+ + NADPH + GABA  (cytosol)
   Genes: QQQ90558_1
   KEGG R01986; MetaNetX MNXR94991

6. 4-aminobutanal:NAD+ 1-oxidoreductase, EC 1.2.1.3, 1.1.1.70
   H2O + NAD + 4-Aminobutanal -> 2 H+ + NADH + GABA  (cytosol)
   Genes: QQQ90558_1
   KEGG R02549; MetaNetX MNXR95191

7. Indole-3-acetaldehyde:NAD+ oxidoreductase, EC 1.2.1.3, 1.1.1.70
   H2O + NAD + Indoleacetaldehyde <-> 2 H+ + NADH + Indoleacetate  (cytosol)
   Genes: QQQ90558_1
   KEGG R02678; MetaNetX MNXR95744

8. 2-Propyn-1-al:NAD+ oxidoreductase, EC 1.2.1.3, 1.1.1.70
   H2O + NAD + 2-Propyn-1-al <-> 2 H+ + NADH + Propynoate  (cytosol)
   Genes: QQQ90558_1
   KEGG R02940; MetaNetX MNXR107839

9. D-Glucuronolactone:NAD+ oxidoreductase, EC 1.2.1.3, 1.1.1.70
   2 H2O + NAD + Glucurone -> 3 H+ + NADH + D-Glucarate  (cytosol)
   Genes: QQQ90558_1
   KEGG R02957; MetaNetX MNXR95753

10. 4-Trimethylammoniobutanal:NAD+ 1-oxidoreductase, EC 1.2.1.3, 1.1.1.70
   H2O + NAD + 4-Trimethylammoniobutanal <-> 2 H+ + NADH + gamma-butyrobetaine  (cytosol)
   Genes: QQQ90558_1
   KEGG R03283; MetaNetX MNXR108074

11. 3,4-Dihydroxyphenylacetaldehyde:NAD+ oxidoreductase, EC 1.2.1.3, 1.1.1.70
   H2O + NAD + Protocatechuatealdehyde <-> 2 H+ + NADH + Homoprotocatechuate  (cytosol)
   Genes: QQQ90558_1
   KEGG R03300; MetaNetX MNXR94831

12. (S)-Methylmalonate semialdehyde:NAD+ oxidoreductase, EC 1.2.1.3, 1.1.1.70
   H2O + NAD + 3-Oxo-2-methylpropanoate <-> 2 H+ + NADH + Methylmalonate  (cytosol)
   Genes: QQQ90558_1

13. Imidazole acetaldehyde:NAD+ oxidoreductase, EC 1.2.1.3, 1.1.1.70
   H2O + NAD + Imidazole acetaldehyde <-> 2 H+ + NADH + 4-Imidazoleacetate  (cytosol)
   Genes: QQQ90558_1
   KEGG R04065; MetaNetX MNXR95745

14. 3alpha,7alpha-Dihydroxy-5beta-cholestan-26-al:NAD+ oxidoreductase, EC 1.2.1.3, 1.1.1.70
   H2O + NAD + 3alpha,7alpha-Dihydroxy-5beta-cholestan-26-al <-> 2 H+ + NADH + 3alpha,7alpha-Dihydroxy-5beta-cholestanate  (cytosol)
   Genes: QQQ90558_1
   KEGG R04506; MetaNetX MNXR108934

15. 3,4-Dihydroxymandelaldehyde:NAD+ oxidoreductase, EC 1.2.1.3, 1.1.1.70
   H2O + NAD + 3,4-Dihydroxymandelaldehyde <-> 2 H+ + NADH + Dihydroxymandelic acid  (cytosol)
   Genes: QQQ90558_1
   KEGG R04882; MetaNetX MNXR109188

16. 3-Methoxy-4-hydroxyphenylglycolaldehyde:NAD+ oxidoreductase, EC 1.2.1.3, 1.1.1.70
   H2O + NAD + 3-Methoxy-4-hydroxyphenylglycolaldehyde <-> 2 H+ + NADH + Vanillylmandelic acid  (cytosol)
   Genes: QQQ90558_1
   KEGG R04891; MetaNetX MNXR109196

17. 5-Hydroxyindoleacetaldehyde:NAD+ oxidoreductase, EC 1.2.1.3, 1.1.1.70
   H2O + NAD + 5-Hydroxyindoleacetaldehyde <-> 2 H+ + NADH + 5-Hydroxyindoleacetate  (cytosol)
   Genes: QQQ90558_1
   KEGG R04903; MetaNetX MNXR109205

18. N4-Acetylaminobutanal:NAD+ oxidoreductase, EC 1.2.1.3, 1.1.1.70
   H2O + NAD + N4-Acetylaminobutanal <-> 2 H+ + NADH + 4-Acetamidobutanoate  (cytosol)
   Genes: QQQ90558_1
   KEGG R05050; MetaNetX MNXR101805

19. Chloroacetaldehyde:NAD+ oxidoreductase, EC 1.2.1.3, 1.1.1.70
   H2O + NAD + 2-Chloroethanal <-> 2 H+ + NADH + Chloroacetic acid  (cytosol)
   Genes: QQQ90558_1
   KEGG R05286; MetaNetX MNXR109457

20. Aldehyde:NAD+ oxidoreductase, EC 1.2.1.3, 1.1.1.70
   H2O + NAD + Perillaldehyde <-> 2 H+ + NADH + Perillic acid  (cytosol)
   Genes: QQQ90558_1
   KEGG R06366; MetaNetX MNXR110183

21. 1-octanal dehydrogenase (NAD+), EC 1.2.1.3, 1.1.1.70
   H2O + NAD + octanal <-> 2 H+ + NADH + octanoate  (cytosol)
   Genes: QQQ90558_1
   MetaNetX MNXR95760

22. fatty aldehyde dehydrogenase, EC 1.2.1.3, 1.1.1.70
   H2O + NAD + 1-Octanal <-> 2 H+ + NADH + octanoate  (cytosol)
   Genes: QQQ90558_1

23. 3-Butyn-1-al:NAD+ oxidoreductase, EC 1.2.1.3, 1.1.1.70
   H2O + NAD + 3-Butyn-1-al <-> 2 H+ + NADH + 3-Butynoate  (cytosol)
   Genes: QQQ90558_1

24. ALDEHYDE DEHYDROGENASE, EC 1.2.1.3, 1.1.1.70
   H2O + NAD + 2-Oxopropanal -> Pyruvate + 2 H+ + NADH  (cytosol)
   Genes: QQQ90558_1

Subsystem: limonene degradation IV (anaerobic)